AGORA2 Streptococcus sanguinis SK150: O-glycan degradation
Organism: Streptococcus sanguinis SK150
5 reactions and 4 genes.

- CMP-N-acetyl-beta-neuraminate(2-) + ganglioside GM1 ⇌ CMP + GD1b + proton in the cytosol. GD1b synthase, encoded by HMPREF9383_RS02460 or HMPREF9383_RS01600.
- N-Acetyl-D-galactosaminyl-1,4-beta-N-acetylneuraminyl-2,3-alpha-D- galactosyl-1,4-beta-D-glucosylceramide + CMP-N-acetyl-beta-neuraminate(2-) ⇌ CMP + GD2 + proton in the cytosol. GD2 synthase, encoded by HMPREF9383_RS01600 or HMPREF9383_RS02460.
- CMP-N-acetyl-beta-neuraminate(2-) + GT1a ⇌ CMP + GQ1 + proton in the cytosol. GQ1 synthase, encoded by HMPREF9383_RS02460 or HMPREF9383_RS01600.
- CMP-N-acetyl-beta-neuraminate(2-) + N-acetylneuraminosyl-D-galactosyl-N-acetyl-D-galactosaminyl-(N-acetylneuraminosyl)-D-galactosyl-D-glucosylceramide dianion ⇌ CMP + GT1b + proton in the cytosol. GT1b synthase, encoded by HMPREF9383_RS02460 or HMPREF9383_RS01600.
- GT1b + Water → N-acetylneuraminate + GD1b in the cytosol. Sialidase, Cytosol (Neu2), encoded by HMPREF9383_RS01040 or HMPREF9383_RS04705.

Genes: HMPREF9383_RS02460, HMPREF9383_RS01600, HMPREF9383_RS01040, HMPREF9383_RS04705